n-Phenylalkanoic acid degradation in Shewanella amazonensis SB2B
Subsystem of Shewanella_amazonensis_SB2B_SEED_model (yw595/SEED), a genome-scale metabolic model of Shewanella amazonensis SB2B. It holds 8 reactions and 10 genes.

reaction | equation | compartment | EC | gene rule | PMID
Hexanoyl-CoA:acetyl-CoA C-acyltransferase | Acetyl-CoA + Hexanoyl-CoA <=> CoA + 3-Oxooctanoyl-CoA | cytosol | 2.3.1.16 | (peg.1419) or (peg.2246) or (peg.31) | -
Lauroyl-CoA:acetyl-CoA C-acyltransferase | Acetyl-CoA + Lauroyl-CoA <=> CoA + 3-Oxotetradecanoyl-CoA | cytosol | 2.3.1.16 | (peg.1419) or (peg.2246) or (peg.31) | -
Palmitate:CoA ligase (AMP-forming) | ATP + CoA + H+ + Palmitate => PPi + AMP + Palmitoyl-CoA | cytosol | 6.2.1.3 | (peg.1229) or (peg.1408) or (peg.1970) or (peg.2001) or (peg.272) or (peg.2985) or (peg.3690) | -
myristoyl-CoA:acetylCoA C-myristoyltransferase | Acetyl-CoA + Myristoyl-CoA <=> CoA + 3-Oxopalmitoyl-CoA | cytosol | 2.3.1.16 | (peg.1419) or (peg.2246) or (peg.31) | -
Acetyl-CoA:acetyl-CoA C-acetyltransferase | Acetyl-CoA + Butyryl-CoA <=> CoA + 3-Oxohexanoyl-CoA | cytosol | 2.3.1.9 | (peg.1419) or (peg.2246) or (peg.31) | -
Decanoyl-CoA:acetyl-CoA C-acyltransferase | Acetyl-CoA + Decanoyl-CoA <=> CoA + 3-Oxododecanoyl-CoA | cytosol | 2.3.1.16 | (peg.1419) or (peg.2246) or (peg.31) | -
Acetyl-CoA:acetyl-CoA C-acetyltransferase | 2 Acetyl-CoA <=> CoA + Acetoacetyl-CoA | cytosol | 2.3.1.9 | (peg.1419) or (peg.2246) or (peg.31) | -
Octanoyl-CoA:acetyl-CoA C-acyltransferase | Acetyl-CoA + Octanoyl-CoA <=> CoA + 3-Oxodecanoyl-CoA | cytosol | 2.3.1.16 | (peg.1419) or (peg.2246) or (peg.31) | -